Pentose and glucuronate interconversions in Enterococcus faecium E1972
Subsystem of AGORA2 Enterococcus faecium E1972, a genome-scale metabolic model of Enterococcus faecium E1972, version 2.01. It holds 11 reactions and 12 genes.

1. L-arabinitol:NADP oxidoreductase (ABTOXy), EC 1.1.1.21
   L-arabinitol + NADP+ <=> L-arabinose + H+ + NADPH  (cytosol)
   Genes: OK9_RS12920

2. L-arabinose isomerase (ARAI), EC 5.3.1.4
   L-arabinose <=> L-Ribulose  (cytosol)
   Genes: OK9_RS15240

3. glucuronate isomerase (D-glucuronate) (GUI1), EC 5.3.1.12
   D-glucuronate <=> D-Fructuronate  (cytosol)
   Genes: OK9_RS19340

4. Mannonate oxidoreductase (MANAO), EC 1.1.1.57
   D-Mannonate + NAD+ <=> D-Fructuronate + H+ + NADH  (cytosol)
   Genes: OK9_RS11120

5. glucuronate isomerase (D-galacturonate) (GUI2), EC 5.3.1.12
   D-Galacturonate <=> D-Tagaturonate  (cytosol)
   Genes: OK9_RS19340

6. tagaturonate reductase (TAGURr), EC 1.1.1.58
   D-Altronate + NAD+ <=> H+ + NADH + D-Tagaturonate  (cytosol)
   Genes: OK9_RS19350

7. D-mannonate hydrolyase (MNNH), EC 4.2.1.8
   D-Mannonate => 2-Dehydro-3-deoxy-D-gluconate + H2O  (cytosol)
   Genes: OK9_RS11125

8. 2-dehydro-3-deoxygluconokinase (DDGLK), EC 2.7.1.178, 2.7.1.45
   2-Dehydro-3-deoxy-D-gluconate + ATP => 2-Dehydro-3-deoxy-D-gluconate 6-phosphate + ADP + H+  (cytosol)
   Genes: OK9_RS17180

9. L-ribulose-5-phosphate 3-epimerase (RB5PE), EC 5.1.3.22, 5.-.-.-
   L-Ribulose 5-phosphate <=> L-Xylulose 5-phosphate  (cytosol)
   Genes: 1138916.3.1852_38.peg or 1138916.3.2575_38.peg

10. L-ribulose-phosphate 4-epimerase (RBP4E), EC 5.1.3.4
   L-Ribulose 5-phosphate <=> D-xylulose 5-phosphate(2-)  (cytosol)
   Genes: OK9_RS13200 or OK9_RS15245

11. Rhamnulokinase (RMK2), EC 2.7.1.5
   ATP + L-xylulose <=> ADP + H+ + L-Xylulose 1-phosphate  (cytosol)
   Genes: OK9_RS17215